AGORA2 Staphylococcus aureus M1068: Propanoate metabolism
Organism: Staphylococcus aureus M1068
5 reactions and 7 genes.

1. Acetoacetyl Coenzyme A:Acetate Coa-Transferase (AACOAT), EC 6.2.1.16
   Acetoacetate + ATP + CoA → Acetoacetyl-CoA + AMP + Diphosphate  (cytosol)
   Genes: (WW1_RS06580 or WW1_RS04935 or WW1_RS04665) and unknown gene

2. 2-Oxobutanoate formate lyase (OBTFL), EC 2.3.1.54
   2-Oxobutanoate + CoA → Formate + Propanoyl-CoA  (cytosol)
   Genes: WW1_RS04895

3. Phosphate acetyltransferase (PTA2), EC 2.3.1.8
   phosphate + Propanoyl-CoA → CoA + Propanoyl phosphate  (cytosol)
   Genes: WW1_RS06645

4. Propionate kinase (PPAKr), EC 2.7.2.1
   ADP + Propanoyl phosphate ⇌ ATP + Propionate  (cytosol)
   Genes: WW1_RS11945

5. Acetate Coenzyme A Ligase (ADP-Forming) (ACCOAL), EC 6.2.1.13
   ATP + CoA + Propionate → ADP + phosphate + Propanoyl-CoA  (cytosol)
   Genes: unknown gene and WW1_RS12055

Genes: WW1_RS06580, WW1_RS04935, WW1_RS04665, WW1_RS12055, WW1_RS04895, WW1_RS11945, WW1_RS06645